One subsystem of AGORA2 Dorea nov ERR2230118, a genome-scale metabolic model of Dorea nov ERR2230118, version 2.01: 13 reactions and 21 genes.

1. 5-Aminopentanoate:lipoate oxidoreductase (cyclizing), EC 1.4.1.12, 1.21.4.1
   5-Aminopentanoate + Lipoate <-> dihydrolipoate + H+ + D-proline  (cytosol)
   Genes: (ERR2230118.contigs.RAST.CDS.798 or ERR2230118.contigs.RAST.CDS.799) or (ERR2230118.contigs.RAST.CDS.800 or ERR2230118.contigs.RAST.CDS.796 or ERR2230118.contigs.RAST.CDS.801 or ERR2230118.contigs.RAST.CDS.853) or (ERR2230118.contigs.RAST.CDS.800 or ERR2230118.contigs.RAST.CDS.801 or ERR2230118.contigs.RAST.CDS.853 or ERR2230118.contigs.RAST.CDS.796)
   MetaNetX MNXR7652

2. proline racemase, EC 5.1.1.4
   L-proline <-> D-proline  (cytosol)
   Genes: ERR2230118.contigs.RAST.CDS.794
   MetaNetX MNXR5681

3. 5-deoxyadenosine nuclosidase
   5-Deoxyadenosine + H2O -> 5-deoxyribose + Adenine  (cytosol)

4. acetylornithine transaminase, EC 2.6.1.11
   N(2)-acetyl-L-ornithine + 2-Oxoglutarate <-> 2-acetamido-5-oxopentanoate + L-glutamate  (cytosol)
   Genes: ERR2230118.contigs.RAST.CDS.1647 or ERR2230118.contigs.RAST.CDS.1976
   MetaNetX MNXR30610

5. ornithine transacetylase, EC 2.3.1.35
   N(2)-acetyl-L-ornithine + L-glutamate <-> N-acetyl-L-glutamate(2-) + Ornithine  (cytosol)
   Genes: ERR2230118.contigs.RAST.CDS.1978
   MetaNetX MNXR32051

6. acetylglutamate kinase, EC 2.7.2.8
   N-acetyl-L-glutamate(2-) + ATP -> N-acetyl-L-gamma-glutamyl phosphate(3-) + ADP  (cytosol)
   Genes: ERR2230118.contigs.RAST.CDS.1977
   MetaNetX MNXR382

7. ornithine cyclodeaminase, EC 4.3.1.12
   Ornithine -> Ammonium + L-proline  (cytosol)
   Genes: ERR2230118.contigs.RAST.CDS.1010
   MetaNetX MNXR83536

8. L-ProlineNADP+ 5-oxidoreductase, EC 1.5.1.2
   NADP+ + L-proline <-> 1-Pyrroline-5-carboxylate + 2 H+ + NADPH  (cytosol)
   Genes: ERR2230118.contigs.RAST.CDS.131 or ERR2230118.contigs.RAST.CDS.1883
   MetaNetX MNXR7299

9. L-ProlineNAD+ 5-Oxidoreductase, EC 1.5.1.2, 1.5.99.8
   NAD+ + L-proline -> 1-Pyrroline-5-carboxylate + 2 H+ + NADH  (cytosol)
   Genes: ERR2230118.contigs.RAST.CDS.131 or ERR2230118.contigs.RAST.CDS.1883
   Rhea 14108; KEGG R01248; MetaNetX MNXR102303

10. Carbamate kinase
   ATP + CO2 + Ammonium -> ADP + Carbamoyl phosphate + 2 H+  (cytosol)
   Genes: ERR2230118.contigs.RAST.CDS.1871

11. L-Erythro-4-Hydroxyglutamate:2-Oxoglutarate Aminotransferase, EC 2.6.1.1
   2-Oxoglutarate + erythro-4-hydroxy-L-glutamate(1-) -> 4-hydroxy-2-oxoglutarate(2-) + L-glutamate  (cytosol)
   Genes: ERR2230118.contigs.RAST.CDS.2036 or ERR2230118.contigs.RAST.CDS.713 or ERR2230118.contigs.RAST.CDS.1957
   MetaNetX MNXR33771

12. 2-dehydro-3-deoxy-phosphogluconate aldolase, EC 4.1.2.14
   4-hydroxy-2-oxoglutarate(2-) <-> glyoxylate + Pyruvate  (cytosol)
   Genes: ERR2230118.contigs.RAST.CDS.2888 and ERR2230118.contigs.RAST.CDS.2888
   MetaNetX MNXR1487

13. methylthioadenosine nucleosidase, EC 3.2.2.16
   5-Methylthioadenosine + H2O -> 5-Methylthio-D-ribose + Adenine  (cytosol)
   Genes: (ERR2230118.contigs.RAST.CDS.2834 or ERR2230118.contigs.RAST.CDS.1870) and (ERR2230118.contigs.RAST.CDS.2834 or ERR2230118.contigs.RAST.CDS.1870)
   MetaNetX MNXR3638

Genes: ERR2230118.contigs.RAST.CDS.798, ERR2230118.contigs.RAST.CDS.799, ERR2230118.contigs.RAST.CDS.800, ERR2230118.contigs.RAST.CDS.796, ERR2230118.contigs.RAST.CDS.801, ERR2230118.contigs.RAST.CDS.853, ERR2230118.contigs.RAST.CDS.1977, ERR2230118.contigs.RAST.CDS.1647, ERR2230118.contigs.RAST.CDS.1976, ERR2230118.contigs.RAST.CDS.1871, ERR2230118.contigs.RAST.CDS.2888, ERR2230118.contigs.RAST.CDS.2036, ERR2230118.contigs.RAST.CDS.713, ERR2230118.contigs.RAST.CDS.1957, ERR2230118.contigs.RAST.CDS.2834, ERR2230118.contigs.RAST.CDS.1870, ERR2230118.contigs.RAST.CDS.1010, ERR2230118.contigs.RAST.CDS.1978, ERR2230118.contigs.RAST.CDS.131, ERR2230118.contigs.RAST.CDS.1883, ERR2230118.contigs.RAST.CDS.794

Subsystem: Arginine and proline metabolism